Gut microbiome atlas model msp_0245: Reactions with no subsystem (part 3 of 3)
Organism: Megasphaera massiliensis (metagenomic species pangenome msp_0245)
489 reactions.

333. L-Lactate dehydrogenase (ubiquinone) (rxn08792), EC 1.1.2.3
   L-Lactate + Ubiquinone-8 → Pyruvate + Ubiquinol-8  (cytosol)

334. L-Lactate dehydrogenase (menaquinone) (rxn08793), EC 1.1.2.3
   L-Lactate + Menaquinone 8 → Pyruvate + Menaquinol 8  (cytosol)

335. Lysophospholipase L1 (2-acylglycerophosphoethanolamine, n-C12:0) (periplasm) (rxn08803), EC 3.1.1.5
   H2O + 1-Acyl-sn-glycero-3-phosphoethanolamine dodecanoyl → H+ + Glycerophosphoethanolamine + ddca  (cytosol)

336. Lysophospholipase L1 (2-acylglycerophosphoethanolamine, n-C14:0) (periplasm) (rxn08804), EC 3.1.1.5
   H2O + 1-Acyl-sn-glycero-3-phosphoethanolamine tetradecanoyl → H+ + Glycerophosphoethanolamine + Myristic acid  (cytosol)

337. Lysophospholipase L1 (2-acylglycerophosphoethanolamine, n-C14:1) (periplasm) (rxn08805), EC 3.1.1.5
   H2O + 1-Acyl-sn-glycero-3-phosphoethanolamine tetradec-7-enoyl → H+ + Glycerophosphoethanolamine + tetradecenoate  (cytosol)

338. Lysophospholipase L1 (2-acylglycerophosphoethanolamine, n-C16:0) (periplasm) (rxn08806), EC 3.1.1.5
   H2O + 1-Acyl-sn-glycero-3-phosphoethanolamine hexadecanoyl → H+ + Palmitate + Glycerophosphoethanolamine  (cytosol)

339. Lysophospholipase L1 (2-acylglycerophosphoethanolamine, n-C16:1) (periplasm) (rxn08807), EC 3.1.1.5
   H2O + 1-Acyl-sn-glycero-3-phosphoethanolamine hexadec-9-enoyl → H+ + Glycerophosphoethanolamine + hexadecenoate  (cytosol)

340. Lysophospholipase L1 (2-acylglycerophosphoethanolamine, n-C18:0) (periplasm) (rxn08808), EC 3.1.1.5
   H2O + H+ + L-2-Lysophosphatidylethanolamine → Glycerophosphoethanolamine + ocdca  (cytosol)

341. Lysophospholipase L1 (2-acylglycerophosphoethanolamine, n-C18:1) (periplasm) (rxn08809), EC 3.1.1.5
   H2O + L-2-Lysophosphatidylethanolamine → H+ + Glycerophosphoethanolamine + octadecenoate  (cytosol)

342. Lysophospholipase L1 (2-acylglycerophosphoglycerol, n-C12:0) (periplasm) (rxn08810), EC 3.1.1.5
   H2O + 1-Acyl-sn-glycero-3-phosphoglycerol dodecanoyl → H+ + ddca + Glycerophosphoglycerol  (cytosol)

343. Glycerophosphodiester phosphodiesterase (Glycerophosphoglycerol) (rxn08669), EC 3.1.4.46
   H2O + Glycerophosphoglycerol → Glycerol-3-phosphate + Glycerol  (cytosol)

344. Glycerol hydro-lyase (rxn00769), EC 4.2.1.30
   Glycerol → H2O + Lactaldehyde  (cytosol)

345. Lysophospholipase L1 (2-acylglycerophosphoglycerol, n-C14:0) (periplasm) (rxn08811), EC 3.1.1.5
   H2O + 1-Acyl-sn-glycero-3-phosphoglycerol tetradecanoyl → H+ + Glycerophosphoglycerol + Myristic acid  (cytosol)

346. Lysophospholipase L1 (2-acylglycerophosphoglycerol, n-C14:1) (periplasm) (rxn08812), EC 3.1.1.5
   H2O + 1-Acyl-sn-glycero-3-phosphoglycerol tetradec-7-enoyl → H+ + Glycerophosphoglycerol + tetradecenoate  (cytosol)

347. Lysophospholipase L1 (2-acylglycerophosphoglycerol, n-C16:0) (periplasm) (rxn08813), EC 3.1.1.5
   H2O + 1-Acyl-sn-glycero-3-phosphoglycerol hexadecanoyl → H+ + Palmitate + Glycerophosphoglycerol  (cytosol)

348. Lysophospholipase L1 (2-acylglycerophosphoglycerol, n-C16:1) (periplasm) (rxn08814), EC 3.1.1.5
   H2O + 1-Acyl-sn-glycero-3-phosphoglycerol hexadec-9-enoyl → H+ + Glycerophosphoglycerol + hexadecenoate  (cytosol)

349. Lysophospholipase L1 (2-acylglycerophosphoglycerol, n-C18:0) (periplasm) (rxn08815), EC 3.1.1.5
   H2O + 1-Acyl-sn-glycero-3-phosphoglycerol octadecanoyl → H+ + ocdca + Glycerophosphoglycerol  (cytosol)

350. Lysophospholipase L1 (2-acylglycerophosphoglycerol, n-C18:1) (periplasm) (rxn08816), EC 3.1.1.5
   H2O + 1-Acyl-sn-glycero-3-phosphoglycerol octadec-11-enoyl → H+ + Glycerophosphoglycerol + octadecenoate  (cytosol)

351. Lysophospholipase L2 (2-acylglycerophosphotidate, n-C12:0) (rxn08817), EC 3.1.1.5
   H2O + 2-dodecanoyl-sn-glycerol 3-phosphate → H+ + Glycerol-3-phosphate + ddca  (cytosol)

352. Lysophospholipase L2 (2-acylglycerophosphotidate, n-C14:0) (rxn08818), EC 3.1.1.5
   H2O + 2-tetradecanoyl-sn-glycerol 3-phosphate → H+ + Glycerol-3-phosphate + Myristic acid  (cytosol)

353. Lysophospholipase L2 (2-acylglycerophosphotidate, n-C14:1) (rxn08819), EC 3.1.1.5
   H2O + 2-tetradec-7-enoyl-sn-glycerol 3-phosphate → H+ + Glycerol-3-phosphate + tetradecenoate  (cytosol)

354. Lysophospholipase L2 (2-acylglycerophosphotidate, n-C16:0) (rxn08820), EC 3.1.1.5
   H2O + 2-hexadecanoyl-sn-glycerol 3-phosphate → H+ + Glycerol-3-phosphate + Palmitate  (cytosol)

355. Lysophospholipase L2 (2-acylglycerophosphotidate, n-C16:1) (rxn08821), EC 3.1.1.5
   H2O + 2-hexadec-9-enoyl-sn-glycerol 3-phosphate → H+ + Glycerol-3-phosphate + hexadecenoate  (cytosol)

356. Lysophospholipase L2 (2-acylglycerophosphotidate, n-C18:0) (rxn08822), EC 3.1.1.5
   H2O + 2-octadecanoyl-sn-glycerol 3-phosphate → H+ + Glycerol-3-phosphate + ocdca  (cytosol)

357. Lysophospholipase L2 (2-acylglycerophosphotidate, n-C18:1) (rxn08823), EC 3.1.1.5
   H2O + 2-octadec-11-enoyl-sn-glycerol 3-phosphate → H+ + Glycerol-3-phosphate + octadecenoate  (cytosol)

358. Lysophospholipase L2 (2-acylglycerophosphoethanolamine, n-C12:0) (rxn08838), EC 3.1.1.5
   H2O + 2-Acyl-sn-glycero-3-phosphoethanolamine dodecanoyl → H+ + Glycerophosphoethanolamine + ddca  (cytosol)

359. Lysophospholipase L2 (2-acylglycerophosphoethanolamine, n-C14:0) (rxn08839), EC 3.1.1.5
   H2O + 2-Acyl-sn-glycero-3-phosphoethanolamine tetradecanoyl → H+ + Glycerophosphoethanolamine + Myristic acid  (cytosol)

360. Lysophospholipase L2 (2-acylglycerophosphoethanolamine, n-C14:1) (rxn08840), EC 3.1.1.5
   H2O + 2-Acyl-sn-glycero-3-phosphoethanolamine tetradec-7-enoyl → H+ + Glycerophosphoethanolamine + tetradecenoate  (cytosol)

361. Lysophospholipase L2 (2-acylglycerophosphoethanolamine, n-C16:0) (rxn08841), EC 3.1.1.5
   H2O + 2-Acyl-sn-glycero-3-phosphoethanolamine (n-C16:0) → H+ + Palmitate + Glycerophosphoethanolamine  (cytosol)

362. Lysophospholipase L2 (2-acylglycerophosphoethanolamine, n-C16:1) (rxn08842), EC 3.1.1.5
   H2O + 2-Acyl-sn-glycero-3-phosphoethanolamine hexadec-9-enoyl → H+ + Glycerophosphoethanolamine + hexadecenoate  (cytosol)

363. Lysophospholipase L2 (2-acylglycerophosphoethanolamine, n-C18:0) (rxn08843), EC 3.1.1.5
   H2O + 2-Acyl-sn-glycero-3-phosphoethanolamine (n-C18:0) → H+ + Glycerophosphoethanolamine + ocdca  (cytosol)

364. Lysophospholipase L2 (2-acylglycerophosphoethanolamine, n-C18:1) (rxn08844), EC 3.1.1.5
   H2O + 2-Acyl-sn-glycero-3-phosphoethanolamine octadec-11-enoyl → H+ + Glycerophosphoethanolamine + octadecenoate  (cytosol)

365. Lysophospholipase L2 (2-acylglycerophosphoglycerol, n-C12:0) (rxn08845), EC 3.1.1.5
   H2O + 2-Acyl-sn-glycero-3-phosphoglycerol dodecanoyl → H+ + ddca + Glycerophosphoglycerol  (cytosol)

366. Lysophospholipase L2 (2-acylglycerophosphoglycerol, n-C14:0) (rxn08846), EC 3.1.1.5
   H2O + 2-Acyl-sn-glycero-3-phosphoglycerol tetradecanoyl → H+ + Glycerophosphoglycerol + Myristic acid  (cytosol)

367. Lysophospholipase L2 (2-acylglycerophosphoglycerol, n-C14:1) (rxn08847), EC 3.1.1.5
   H2O + 2-Acyl-sn-glycero-3-phosphoglycerol tetradec-7-enoyl → H+ + Glycerophosphoglycerol + tetradecenoate  (cytosol)

368. Lysophospholipase L2 (2-acylglycerophosphoglycerol, n-C16:0) (rxn08848), EC 3.1.1.5
   H2O + 2-Acyl-sn-glycero-3-phosphoglycerol hexadecanoyl → H+ + Palmitate + Glycerophosphoglycerol  (cytosol)

369. Lysophospholipase L2 (2-acylglycerophosphoglycerol, n-C16:1) (rxn08849), EC 3.1.1.5
   H2O + 2-Acyl-sn-glycero-3-phosphoglycerol hexadec-9-enoyl → H+ + Glycerophosphoglycerol + hexadecenoate  (cytosol)

370. Lysophospholipase L2 (2-acylglycerophosphoglycerol, n-C18:0) (rxn08850), EC 3.1.1.5
   H2O + 2-Acyl-sn-glycero-3-phosphoglycerol octadecanoyl → H+ + ocdca + Glycerophosphoglycerol  (cytosol)

371. Lysophospholipase L2 (2-acylglycerophosphoglycerol, n-C18:1) (rxn08851), EC 3.1.1.5
   H2O + 2-Acyl-sn-glycero-3-phosphoglycerol octadec-11-enoyl → H+ + Glycerophosphoglycerol + octadecenoate  (cytosol)

372. Lysyl-tRNA synthetase (rxn08857), EC 6.1.1.6
   ATP + L-Lysine + H+ + tRNA(Lys) → PPi + AMP + L-Lysine-tRNA (Lys)  (cytosol)

373. murein L,D-carboxypeptidase (murein5px4p) (periplasm) (rxn08926), EC 3.4.17.13
   H2O + two disacharide linked murein units, pentapeptide crosslinked tetrapeptide (A2pm->D-ala) (middle of chain) ⇌ Ala-Ala + two disacharide linked murein units, tripeptide crosslinked tetrapeptide (A2pm->D-ala) (middle of chain)  (cytosol)

374. murein L,D-carboxypeptidase (murein5p5p) (periplasm) (rxn08928), EC 3.4.17.13
   H2O + two linked disacharide pentapeptide murein units (uncrosslinked, middle of chain) ⇌ Ala-Ala + two linked disacharide pentapeptide and tripeptide murein units (uncrosslinked, middle of chain)  (cytosol)

375. murein L,D-carboxypeptidase (murein5px3p) (periplasm) (rxn08930), EC 3.4.17.13
   H2O + two disacharide linked murein units, pentapeptide corsslinked tripeptide (A2pm->A2pm) (middle of chain) ⇌ Ala-Ala + two disacharide linked murein units, tripeptide crosslinked tripeptide (A2pm->A2pm) (middle of chain)  (cytosol)

376. 5'-nucleotidase (dIMP) (rxn09010), EC 3.1.3.5
   H2O + dIMP → Phosphate + H+ + Deoxyinosine  (cytosol)

377. Nucleoside triphosphate tripolyhydrolase (rxn09016), EC 3.1.5.1
   H2O + GTP → H+ + Guanosine + Triphosphate  (cytosol)

378. phosphatidylglycerol phosphate phosphatase (n-C14:0) (rxn09101), EC 3.1.3.27
   H2O + Phosphatidylglycerophosphate didodecanoyl → Phosphate + H+ + Phosphatidylglycerol didodecanoyl  (cytosol)

379. phosphatidylglycerol phosphate phosphatase (n-C14:0) (rxn09102), EC 3.1.3.27
   H2O + Phosphatidylglycerophosphate ditetradecanoyl → Phosphate + H+ + Phosphatidylglycerol ditetradecanoyl  (cytosol)

380. phosphatidylglycerol phosphate phosphatase (n-C14:1) (rxn09103), EC 3.1.3.27
   H2O + Phosphatidylglycerophosphate ditetradec-7-enoyl → Phosphate + H+ + Phosphatidylglycerol ditetradec-7-enoyl  (cytosol)

381. phosphatidylglycerol phosphate phosphatase (n-C16:0) (rxn09104), EC 3.1.3.27
   H2O + Phosphatidylglycerophosphate dihexadecanoyl → Phosphate + H+ + Phosphatidylglycerol dihexadecanoyl  (cytosol)

382. phosphatidylglycerol phosphate phosphatase (n-C16:1) (rxn09105), EC 3.1.3.27
   H2O + Phosphatidylglycerophosphate dihexadec-9-enoyl → Phosphate + H+ + Phosphatidylglycerol dihexadec-9-enoyl  (cytosol)

383. cyclopropane fatty acid synthase (Phosphatidylglycerol, n-C16:0) (rxn08207), EC 2.1.1.79
   2 S-Adenosyl-L-methionine + Phosphatidylglycerol dihexadec-9-enoyl → 2 S-Adenosyl-homocysteine + 2 H+ + cyclopropane phosphatidylglycerol dihexadec-9,10-cyclo-anoyl  (cytosol)

384. phosphatidylglycerol phosphate phosphatase (n-C18:0) (rxn09106), EC 3.1.3.27
   H2O + Phosphatidylglycerophosphate dioctadecanoyl → Phosphate + H+ + Phosphatidylglycerol dioctadecanoyl  (cytosol)

385. phosphatidylglycerol phosphate phosphatase (n-C18:1) (rxn09107), EC 3.1.3.27
   H2O + Phosphatidylglycerophosphate dioctadec-11-enoyl → Phosphate + H+ + Phosphatidylglycerol dioctadec-11-enoyl  (cytosol)

386. cyclopropane fatty acid synthase (Phosphatidylglycerol, n-C18:0) (rxn08209), EC 2.1.1.79
   2 S-Adenosyl-L-methionine + Phosphatidylglycerol dioctadec-11-enoyl → 2 S-Adenosyl-homocysteine + 2 H+ + cyclopropane phosphatidylglycerol dioctadec-11,12-cyclo-anoyl  (cytosol)

387. polyphosphate kinase (rxn09176), EC 2.7.4.1
   ATP + Phosphate + H+ ⇌ ADP + PPi  (cytosol)

388. Sulfate adenyltransferase (rxn09240), EC 2.7.7.4
   H2O + ATP + GTP + Sulfate → Phosphate + PPi + GDP + APS  (cytosol)

389. UDP-N-acetyl-D-glucosamine pyrophosphohydrolase (periplasm) (rxn09341), EC 3.6.1.45
   H2O + UDP-N-acetylglucosamine → UMP + N-Acetyl-D-glucosamine1-phosphate  (cytosol)

390. UDPgalactose pyrophosphohydrolase (rxn09348), EC 3.6.1.45
   H2O + UDP-galactose → UMP + D-Galactose 1-phosphate  (cytosol)

391. UDP-D-glucuronate pyrophosphohydrolase (periplasm) (rxn09355), EC 3.6.1.45
   H2O + UDPglucuronate → UMP + D-Glucuronate 1-phosphate  (cytosol)

392. L-sorbitol dehydrogenase (L-sorbose-producing) (rxn09395), EC 1.1.1.14
   NADH + H+ + L-Sorbose → NAD + D-Gulitol  (cytosol)

393. 1,4-alpha-glucan branching enzyme (rxn09399), EC 2.4.1.18
   Amylose ⇌ Glycogen  (cytosol)

394. cpd00155 phosphorylase (rxn05740), EC 2.4.1.1
   Phosphate + H+ + Glycogen ⇌ Glucose-1-phosphate + glycogen(n-1)  (cytosol)

395. glycogen phosphorylase (rxn10363), EC 2.4.1.1
   Phosphate + H+ + branching glycogen ⇌ Glucose-1-phosphate + glycogen(n-1)branch  (cytosol)

396. glycogen synthase (ADPGlc) (rxn08615), EC 2.4.1.21
   ADPglucose + glycogen(n-1) ⇌ ADP + Glycogen  (cytosol)

397. 1,4-alpha-glucan branching enzyme (glycogen -> bglycogen) (rxn08605), EC 2.4.1.18
   Glycogen ⇌ branching glycogen  (cytosol)

398. glycogen synthase (UDPGlc) (rxn09398), EC 2.4.1.11
   UDP-glucose + glycogen(n-1) ⇌ UDP + Glycogen  (cytosol)

399. glutamate-5-semialdehyde dehydrogenase (rxn09412), EC 1.2.1.41
   NADH + L-Glutamyl 5-phosphate ⇌ NAD + Phosphate + L-Glutamate5-semialdehyde  (cytosol)

400. fatty-acid--CoA ligase (octadecynoate) (rxn09447), EC 6.2.1.3
   ATP + CoA + H+ + octadecynoate → PPi + AMP + Octadecynoyl-CoA  (cytosol)

401. 3-hydroxyacyl-CoA dehydratase (3-hydroxyhexacosyl-CoA), peroxisomal (rxn09473), EC 4.2.1.17
   H2O + trans-Hexacos-2-enoyl-CoA ⇌ (S)-3-Hydroxyhexacosyl-CoA  (cytosol)

402. biotin synthase (rxn09531), EC 2.8.1.6
   S + Dethiobiotin → 2 H+ + BIOT  (cytosol)

403. cytosine 5-methyltransferase (rxn09888), EC 2.1.1.37
   S-Adenosyl-L-methionine + Cytosine → S-Adenosyl-homocysteine + H+ + 5-Methylcytosine  (cytosol)

404. dihydroxy-acid dehydratase (2,3-dihydroxy-3-methylpentanoate) (rxn09889), EC 4.2.1.9
   2,3-Dihydroxy-3-methylvalerate → H2O + (R)-2-Oxo-3-methylpentanoate  (cytosol)

405. alpha-N-arabinofuranosidase (rxn09988), EC 3.2.1.55
   2 H2O + Arabinan ⇌ 3 L-Arabinose  (cytosol)

406. 3-phytase (rxn09991), EC 3.1.3.8
   H2O + Phytate → Phosphate + H+ + Inositol 1,3,4,5,6-pentakisphosphate  (cytosol)

407. xylan 1,4-beta-xylosidase (rxn09995), EC 3.2.1.37
   H2O + 1,4-beta-D-Xylan ⇌ Xylose  (cytosol)

408. fatty-acid--CoA ligase (Iso-C16:1) (rxn10019), EC 6.2.1.3
   ATP + CoA + Fatty acid (Iso-C16:1) → PPi + AMP + Iso-C16:1 CoA  (cytosol)

409. fatty-acid--CoA ligase (anteiso-C17:1) (rxn10020), EC 6.2.1.3
   ATP + CoA + Fatty acid (Anteiso-C17:1) → PPi + AMP + Anteiso-C17:1 CoA  (cytosol)

410. fatty-acid--CoA ligase (Iso-C17:1) (rxn10021), EC 6.2.1.3
   ATP + CoA + Fatty acid (Iso-C17:1) → PPi + AMP + Iso-C17:1 CoA  (cytosol)

411. dCMP deaminase (CMP) (rxn10054), EC 3.5.4.12
   H2O + CMP + H+ → NH3 + UMP  (cytosol)

412. NAD kinase (GTP) (rxn10056), EC 2.7.1.23
   NAD + GTP → NADP + GDP  (cytosol)

413. NAD kinase (dGTP) (rxn10058), EC 2.7.1.23
   NAD + dGTP → NADP + dGDP  (cytosol)

414. NAD kinase (dTTP) (rxn10060), EC 2.7.1.23
   NAD + TTP → NADP + dTDP  (cytosol)

415. 2,3-diketo-5-methylthio-1-phosphopentane degradation reaction (rxn10075)
   3 H2O + 2,3-diketo5-methylthio-1-phosphopentane → Phosphate + Formate + 7 H+ + 4-methylthio 2-oxobutyrate  (cytosol)

416. cob(I)alamin adenosyltransferase (rxn10091), EC 2.5.1.17
   H2O + ATP + Cbl ⇌ Phosphate + PPi + Calomide  (cytosol)

417. Phosphatidylglycerol phosphate phosphatase (Ecoli) (rxn10107), EC 3.1.3.27
   H2O + Phosphatidylglycerophosphate → Phosphate + H+ + Phospatidylglycerol (Ecoli)  (cytosol)

418. CDP-glycerol:poly(glycerophosphate) glycerophosphotransferase (rxn10192), EC 2.7.8.12
   45 CDPglycerol + N-Acetyl-beta-D-mannosaminyl-1,4-N-acetyl-D- glucosaminyldiphosphoundecaprenol → 45 CMP + Prenol-45n teichoic acid  (cytosol)

419. Poly(glycerol-phosphate) alpha-glucosyltransferase (rxn10193), EC 2.4.1.52
   45 UDP-glucose + Prenol-45n teichoic acid → 45 UDP + Prenol-45n teichoic acid-glucose substituted  (cytosol)

420. isoheptadecanoyl-phosphatidylserine decarboxylase (rxn10232), EC 4.1.1.65
   CO2 + Diisoheptadecanoylphosphatidylethanolamine → 2 H+ + Diisoheptadecanoylphosphatidylserine  (cytosol)

421. anteisoheptadecanoyl-phosphatidylserine decarboxylase (rxn10233), EC 4.1.1.65
   CO2 + Dianteisoheptadecanoylphosphatidylethanolamine → 2 H+ + Dianteisoheptadecanoylphosphatidylserine  (cytosol)

422. isotetradecanoyl-phosphatidylserine decarboxylase (rxn10234), EC 4.1.1.65
   CO2 + Diisotetradecanoylphosphatidylethanolamine → 2 H+ + Diisotetradecanoylphosphatidylserine  (cytosol)

423. isopentadecanoyl-phosphatidylserine decarboxylase (rxn10235), EC 4.1.1.65
   CO2 + Diisopentadecanoylphosphatidylethanolamine → 2 H+ + Diisopentadecanoylphosphatidylserine  (cytosol)

424. anteisopentadecanoyl-phosphatidylserine decarboxylase (rxn10236), EC 4.1.1.65
   CO2 + Dianteisopentadecanoylphosphatidylethanolamine → 2 H+ + Dianteisopentadecanoylphosphatidylserine  (cytosol)

425. isohexadecanoyl-phosphatidylserine decarboxylase (rxn10237), EC 4.1.1.65
   CO2 + Diisohexadecanoylphosphatidylethanolamine → 2 H+ + Diisohexadecanoylphosphatidylserine  (cytosol)

426. isoheptadecanoyl-Diacylglycerol kinase (rxn10253), EC 2.7.1.107
   ATP + 1,2-Diisoheptadecanoyl-sn-glycerol → ADP + 1,2-diisoheptadecanoyl-sn-glycerol 3-phosphate  (cytosol)

427. anteisoheptadecanoyl-Diacylglycerol kinase (rxn10254), EC 2.7.1.107
   ATP + 1,2-Dianteisoheptadecanoyl-sn-glycerol → ADP + 1,2-dianteisoheptadecanoyl-sn-glycerol 3-phosphate  (cytosol)

428. isotetradecanoyl-Diacylglycerol kinase (rxn10255), EC 2.7.1.107
   ATP + 1,2-Diisotetradecanoyl-sn-glycerol → ADP + 1,2-diisotetradecanoyl-sn-glycerol 3-phosphate  (cytosol)

429. isopentadecanoyl-Diacylglycerol kinase (rxn10256), EC 2.7.1.107
   ATP + 1,2-Diisopentadecanoyl-sn-glycerol → ADP + 1,2-diisopentadecanoyl-sn-glycerol 3-phosphate  (cytosol)

430. anteisopentadecanoyl-Diacylglycerol kinase (rxn10257), EC 2.7.1.107
   ATP + 1,2-Dianteisopentadecanoyl-sn-glycerol → ADP + 1,2-dianteisopentadecanoyl-sn-glycerol 3-phosphate  (cytosol)

431. isohexadecanoyl-Diacylglycerol kinase (rxn10258), EC 2.7.1.107
   ATP + 1,2-Diisohexadecanoyl-sn-glycerol → ADP + 1,2-diisohexadecanoyl-sn-glycerol 3-phosphate  (cytosol)

432. isoheptadecanoyl-Phosphatidylglycerophosphate phosphohydrolase (rxn10265), EC 3.1.3.27
   H2O + Diisoheptadecanoylphosphatidylglycerophosphate → Phosphate + H+ + Diisoheptadecanoylphosphatidylglycerol  (cytosol)

433. anteisoheptadecanoyl-Phosphatidylglycerophosphate phosphohydrolase (rxn10266), EC 3.1.3.27
   H2O + Dianteisoheptadecanoylphosphatidylglycerophosphate → Phosphate + H+ + Dianteisoheptadecanoylphosphatidylglycerol  (cytosol)

434. isotetradecanoyl-Phosphatidylglycerophosphate phosphohydrolase (rxn10267), EC 3.1.3.27
   H2O + Diisotetradecanoylphosphatidylglycerophosphate → Phosphate + H+ + Diisotetradecanoylphosphatidylglycerol  (cytosol)

435. isopentadecanoyl-Phosphatidylglycerophosphate phosphohydrolase (rxn10268), EC 3.1.3.27
   H2O + Diisopentadecanoylphosphatidylglycerophosphate → Phosphate + H+ + Diisopentadecanoylphosphatidylglycerol  (cytosol)

436. anteisopentadecanoyl-Phosphatidylglycerophosphate phosphohydrolase (rxn10269), EC 3.1.3.27
   H2O + Dianteisopentadecanoylphosphatidylglycerophosphate → Phosphate + H+ + Dianteisopentadecanoylphosphatidylglycerol  (cytosol)

437. isohexadecanoyl-Phosphatidylglycerophosphate phosphohydrolase (rxn10270), EC 3.1.3.27
   H2O + Diisohexadecanoylphosphatidylglycerophosphate → Phosphate + H+ + Diisohexadecanoylphosphatidylglycerol  (cytosol)

438. palmitoyl-lipoteichoic acid synthesis (n=24), linked, unsubstituted (rxn10289), EC 2.7.8.12
   24 CDPglycerol + Diglucosyl-1,2 dipalmitoylglycerol → 24 CMP + Palmitoyllipoteichoic acid (n=24), linked, unsubstituted  (cytosol)

439. palmitoyl-lipoteichoic acid synthesis (n=24), linked, glucose substituted (rxn10298), EC 2.4.1.52
   24 UDP-glucose + Palmitoyllipoteichoic acid (n=24), linked, unsubstituted → 24 UDP + Palmitoyllipoteichoic acid (n=24), linked, glucose substituted  (cytosol)

440. myristoyl-lipoteichoic acid synthesis (n=24), linked, unsubstituted (rxn10290), EC 2.7.8.12
   24 CDPglycerol + Diglucosyl-1,2 dimyristoylglycerol → 24 CMP + Myristoyllipoteichoic acid (n=24), linked, unsubstituted  (cytosol)

441. myristoyl-lipoteichoic acid synthesis (n=24), linked, glucose substituted (rxn10299), EC 2.4.1.52
   24 UDP-glucose + Myristoyllipoteichoic acid (n=24), linked, unsubstituted → 24 UDP + Myristoyllipoteichoic acid (n=24), linked, glucose substituted  (cytosol)

442. stearoyl-lipoteichoic acid synthesis (n=24), linked, unsubstituted (rxn10291), EC 2.7.8.12
   24 CDPglycerol + Diglucosyl-1,2 distearoylglycerol → 24 CMP + Stearoyllipoteichoic acid (n=24), linked, unsubstituted  (cytosol)

443. stearoyl-lipoteichoic acid synthesis (n=24), linked, glucose substituted (rxn10300), EC 2.4.1.52
   24 UDP-glucose + Stearoyllipoteichoic acid (n=24), linked, unsubstituted → 24 UDP + Stearoyllipoteichoic acid (n=24), linked, glucose substituted  (cytosol)

444. isoheptadecanoyl-lipoteichoic acid synthesis (n=24), linked, unsubstituted (rxn10292), EC 2.7.8.12
   24 CDPglycerol + Diglucosyl-1,2 diisoheptadecanoylglycerol → 24 CMP + Isoheptadecanoyllipoteichoic acid (n=24), linked, unsubstituted  (cytosol)

445. isoheptadecanoyl-lipoteichoic acid synthesis (n=24), linked, glucose substituted (rxn10301), EC 2.4.1.52
   24 UDP-glucose + Isoheptadecanoyllipoteichoic acid (n=24), linked, unsubstituted → 24 UDP + Isoheptadecanoyllipoteichoic acid (n=24), linked, glucose substituted  (cytosol)

446. anteisoheptadecanoyl-lipoteichoic acid synthesis (n=24), linked, unsubstituted (rxn10293), EC 2.7.8.12
   24 CDPglycerol + Diglucosyl-1,2 dianteisoheptadecanoylglycerol → 24 CMP + Anteisoheptadecanoyllipoteichoic acid (n=24), linked, unsubstituted  (cytosol)

447. anteisoheptadecanoyl-lipoteichoic acid synthesis (n=24), linked, glucose substituted (rxn10302), EC 2.4.1.52
   24 UDP-glucose + Anteisoheptadecanoyllipoteichoic acid (n=24), linked, unsubstituted → 24 UDP + Anteisoheptadecanoyllipoteichoic acid (n=24), linked, glucose substituted  (cytosol)

448. isotetradecanoyl-lipoteichoic acid synthesis (n=24), linked, unsubstituted (rxn10294), EC 2.7.8.12
   24 CDPglycerol + Diglucosyl-1,2 diisotetradecanoylglycerol → 24 CMP + Isotetradecanoyllipoteichoic acid (n=24), linked, unsubstituted  (cytosol)

449. isotetradecanoyl-lipoteichoic acid synthesis (n=24), linked, glucose substituted (rxn10303), EC 2.4.1.52
   24 UDP-glucose + Isotetradecanoyllipoteichoic acid (n=24), linked, unsubstituted → 24 UDP + Isotetradecanoyllipoteichoic acid (n=24), linked, glucose substituted  (cytosol)

450. isopentadecanoyl-lipoteichoic acid synthesis (n=24), linked, unsubstituted (rxn10295), EC 2.7.8.12
   24 CDPglycerol + Diglucosyl-1,2 diisopentadecanoylglycerol → 24 CMP + Isopentadecanoyllipoteichoic acid (n=24), linked, unsubstituted  (cytosol)

451. isopentadecanoyl-lipoteichoic acid synthesis (n=24), linked, glucose substituted (rxn10304), EC 2.4.1.52
   24 UDP-glucose + Isopentadecanoyllipoteichoic acid (n=24), linked, unsubstituted → 24 UDP + Isopentadecanoyllipoteichoic acid (n=24), linked, glucose substituted  (cytosol)

452. anteisopentadecanoyl-lipoteichoic acid synthesis (n=24), linked, unsubstituted (rxn10296), EC 2.7.8.12
   24 CDPglycerol + Diglucosyl-1,2 dianteisopentadecanoylglycerol → 24 CMP + Anteisopentadecanoyllipoteichoic acid (n=24), linked, unsubstituted  (cytosol)

453. anteisopentadecanoyl-lipoteichoic acid synthesis (n=24), linked, glucose substituted (rxn10305), EC 2.4.1.52
   24 UDP-glucose + Anteisopentadecanoyllipoteichoic acid (n=24), linked, unsubstituted → 24 UDP + Anteisopentadecanoyllipoteichoic acid (n=24), linked, glucose substituted  (cytosol)

454. isohexadecanoyl-lipoteichoic acid synthesis (n=24), linked, unsubstituted (rxn10297), EC 2.7.8.12
   24 CDPglycerol + Diglucosyl-1,2 diisohexadecanoylglycerol → 24 CMP + Isohexadecanoyllipoteichoic acid (n=24), linked, unsubstituted  (cytosol)

455. isohexadecanoyl-lipoteichoic acid synthesis (n=24), linked, glucose substituted (rxn10306), EC 2.4.1.52
   24 UDP-glucose + Isohexadecanoyllipoteichoic acid (n=24), linked, unsubstituted → 24 UDP + Isohexadecanoyllipoteichoic acid (n=24), linked, glucose substituted  (cytosol)

456. fatty-acid--CoA ligase (Iso-C14:0) (rxn10404), EC 6.2.1.3
   ATP + CoA + H+ + fa1 → PPi + AMP + Iso-C14:0 CoA  (cytosol)

457. fatty-acid--CoA ligase (anteiso-C15:0) (rxn10405), EC 6.2.1.3
   ATP + CoA + H+ + fa4 → PPi + AMP + Anteiso-C15:0 CoA  (cytosol)

458. fatty-acid--CoA ligase (Iso-C15:0) (rxn10406), EC 6.2.1.3
   ATP + CoA + H+ + fa3 → PPi + AMP + Iso-C15:0 CoA  (cytosol)

459. fatty-acid--CoA ligase (Iso-C16:0) (rxn10407), EC 6.2.1.3
   ATP + CoA + H+ + fa6 → PPi + AMP + Iso-C16:0 CoA  (cytosol)

460. fatty-acid--CoA ligase (anteiso-C17:0) (rxn10408), EC 6.2.1.3
   ATP + CoA + H+ + fa12 → PPi + AMP + Anteiso-C17:0 CoA  (cytosol)

461. fatty-acid--CoA ligase (Iso-C17:0) (rxn10409), EC 6.2.1.3
   ATP + CoA + H+ + fa11 → PPi + AMP + Iso-C17:0 CoA  (cytosol)

462. 3-dehydroquinate dehydratase (rxn11213)
   5-Dehydroquinate → H2O + 5-Dehydroshikimate  (cytosol)

463. Shikimate:NADP+ 5-oxidoreductase (rxn01741), EC 1.1.1.25
   NADPH + H+ + 5-Dehydroshikimate → NADP + Shikimate  (cytosol)

464. S-Adenosyl-L-methionine:tRNA (guanine-N1-)-methyltransferase (rxn11548), EC 2.1.1.31
   S-Adenosyl-L-methionine + tRNA guanine → S-Adenosyl-homocysteine + H+ + tRNA containing N1-methylguanine  (cytosol)

465. S-Adenosyl-L-methionine:tRNA (guanine-N7-)-methyltransferase (rxn11550), EC 2.1.1.33
   S-Adenosyl-L-methionine + tRNA guanine → S-Adenosyl-homocysteine + tRNA containing N7-methylguanine  (cytosol)

466. rxn11599, EC 3.5.2.6
   H2O + Penicillin G → H+ + Benzylpenicilloic acid  (cytosol)

467. 4-(phosphonooxy)threonine:NAD oxidoreductase (rxn11663), EC 1.1.1.262
   NAD + 4-(Phosphonooxy)-threonine ⇌ NADH + CO2 + 3-Amino-2-oxopropyl phosphate  (cytosol)

468. ferrochelatase (rxn12218)
   Fe2+ + Protoporphyrin ⇌ Heme + 2 H+  (cytosol)

469. (3R)-3-Hydroxyacyl-CoA:NADP+ oxidoreductase (rxn12767), EC 1.1.1.36
   NADPH + H+ + 3-Oxodecanoyl-CoA ⇌ NADP + (R)-Hydroxydecanoyl-CoA  (cytosol)

470. (R)-Hydroxyacyl-CoA:NADP oxidoreductase (rxn12768), EC 1.1.1.36
   NADPH + H+ + 3-Oxododecanoyl-CoA ⇌ NADP + (R)-3-Hydroxydodecanoyl-CoA  (cytosol)

471. (3R)-3-Hydroxyacyl-CoA:NADP+ oxidoreductase (rxn12769), EC 1.1.1.36
   NADPH + H+ + 3-Oxotetradecanoyl-CoA ⇌ NADP + (R)-3-hydroxytetradecanoyl-coa  (cytosol)

472. (3R)-3-Hydroxyacyl-CoA:NADP+ oxidoreductase (rxn12770), EC 1.1.1.36
   NADPH + H+ + 3-Oxohexanoyl-CoA ⇌ NADP + (R)-Hydroxyhexanoyl-CoA  (cytosol)

473. (3R)-3-Hydroxyacyl-CoA:NADP+ oxidoreductase (rxn12771), EC 1.1.1.36
   NADPH + H+ + 3-Oxooctanoyl-CoA ⇌ NADP + (R)-Hydroxyoctanoyl-CoA  (cytosol)

474. 3-Hydroxybutyryl-CoA-hydratase (rxn13420)
   H2O + Crotonyl-CoA ⇌ 3-Hydroxybutyryl-CoA  (cytosol)

475. 3-Hydroxybutyryl-CoA-reductase (rxn13421)
   NAD + 3-Hydroxybutyryl-CoA ⇌ NADH + H+ + Acetoacetyl-CoA  (cytosol)

476. L-Lactate dehydrogenase (menaquinone-7) (rxn13719), EC 1.1.2.3
   L-Lactate + Menaquinone 7 → Pyruvate + mql7  (cytosol)

477. L-Lactate dehydrogenase (methylmenaquinone-7) (rxn13720), EC 1.1.2.3
   L-Lactate + methylmenaquinone 7 → Pyruvate + methymenaquinol 7  (cytosol)

478. proline oxidase (rxn13741), EC 1.5.1.2
   L-Proline + Ubiquinone-8 → H+ + 1-Pyrroline-5-carboxylate + Ubiquinol-8  (cytosol)

479. Peptidoglycan subunit synthesis (rxn13936)
   2 Undecaprenyl-diphospho-N-acetylmuramoyl--N-acetylglucosamine-L-ala-D-glu-meso-2-6-diaminopimeloyl-D-ala-D-ala → 2 H+ + 2 Bactoprenyl diphosphate + two linked disacharide pentapeptide murein units (uncrosslinked, middle of chain)  (cytosol)

480. [enzyme]-S-sulfanylcysteine:tRNA-uridine sulfurtransferase(ATP-hydrolysing) (rxn14132), EC 2.8.1.4
   ATP + tRNA uridine + C15812 ⇌ PPi + AMP + C15811 + tRNA containing s2U  (cytosol)

481. 3,4-dihydroxy-L-phenylalanine:oxygen 4,5-oxidoreductase(decyclizing) (rxn14235), EC 1.13.11.-
   O2 + L-Dopa → 4,5-seco-Dopa  (cytosol)

482. AMP,sulfite:(acceptor) oxidoreductase (rxn03371), EC 1.8.99.2
   AMP + Cytochrome c3+ + Selenite → 2 H+ + Cytochrome c2+ + Adenylylselenate  (cytosol)

483. AMP,sulfite:(acceptor) oxidoreductase (rxn13994), EC 1.8.99.2
   2 Cytochrome c2+ + Adenylylselenate → AMP + 2 Cytochrome c3+ + Selenite  (cytosol)

484. Nitrite:(acceptor) oxidoreductase (rxn14173), EC 1.7.99.4
   2 H+ + 2 Cytochrome c2+ + Nitrate → H2O + Nitrite + 2 Cytochrome c3+  (cytosol)

485. ATP:adenylylsulfate 3'-phosphotransferase (rxn03372), EC 2.7.1.25
   ATP + Adenylylselenate ⇌ ADP + H+ + 3'-Phosphoadenylylselenate  (cytosol)

486. S-Adenosyl-L-methionine:protein-L-glutamate O-methyltransferase (rxn06195), EC 2.1.1.80
   S-Adenosyl-L-methionine + Protein glutamate → S-Adenosyl-homocysteine + Protein glutamate methyl ester  (cytosol)

487. Protein-L-glutamate-O4-methyl-ester acylhydrolase (rxn06196), EC 3.1.1.61
   H2O + Protein glutamate methyl ester ⇌ H+ + Methanol + Protein glutamate  (cytosol)

488. Alditol:NAD+ 1-oxidoreductase (rxn06252), EC 1.1.1.21
   NADH + H+ + Aldose → NAD + Alditol  (cytosol)

489. Alditol:NADP+ 1-oxidoreductase (rxn06253), EC 1.1.1.21
   NADP + Alditol ⇌ NADPH + H+ + Aldose  (cytosol)